Reactions with no subsystem in Clostridium perfringens (metagenomic species pangenome msp_0792) (part 2 of 3)
Subsystem of Gut microbiome atlas model msp_0792, a genome-scale metabolic model of Clostridium perfringens (metagenomic species pangenome msp_0792). It holds 484 reactions.

154. Lysophospholipase L1 (2-acylglycerophosphotidate, n-C18:1) (periplasm) (rxn08802), EC 3.1.1.5
   H2O + 1-octadec-11-enoyl-sn-glycerol 3-phosphate → H+ + Glycerol-3-phosphate + octadecenoate  (cytosol)

155. glycerol-3-phosphate acyltransferase (C14:0) (rxn08547), EC 2.3.1.15
   Glycerol-3-phosphate + Myristoyl-ACP → ACP + 1-tetradecanoyl-sn-glycerol 3-phosphate  (cytosol)

156. Lysophospholipase L1 (2-acylglycerophosphotidate, n-C14:0) (periplasm) (rxn08797), EC 3.1.1.5
   H2O + 1-tetradecanoyl-sn-glycerol 3-phosphate → H+ + Glycerol-3-phosphate + Myristic acid  (cytosol)

157. glycerol-3-phosphate acyltransferase (C16:0) (rxn08549), EC 2.3.1.15
   Glycerol-3-phosphate + Palmitoyl-ACP → ACP + 1-hexadecanoyl-sn-glycerol 3-phosphate  (cytosol)

158. 1-hexadecanoyl-sn-glycerol 3-phosphate O-acyltransferase (n-C16:0) (rxn08086), EC 2.3.1.51
   Palmitoyl-ACP + 1-hexadecanoyl-sn-glycerol 3-phosphate → ACP + 1,2-dihexadecanoyl-sn-glycerol 3-phosphate  (cytosol)

159. Lysophospholipase L1 (2-acylglycerophosphotidate, n-C16:0) (periplasm) (rxn08799), EC 3.1.1.5
   H2O + 1-hexadecanoyl-sn-glycerol 3-phosphate → H+ + Glycerol-3-phosphate + Palmitate  (cytosol)

160. glycerol-3-phosphate acyltransferase (C16:1) (rxn08550), EC 2.3.1.15
   Glycerol-3-phosphate + Hexadecenoyl-ACP → ACP + 1-hexadec-9-enoyl-sn-glycerol 3-phosphate  (cytosol)

161. 1-hexadec-7-enoyl-sn-glycerol 3-phosphate O-acyltransferase (n-C16:1) (rxn08087), EC 2.3.1.51
   Hexadecenoyl-ACP + 1-hexadec-9-enoyl-sn-glycerol 3-phosphate → ACP + 1,2-dihexadec-9-enoyl-sn-glycerol 3-phosphate  (cytosol)

162. Lysophospholipase L1 (2-acylglycerophosphotidate, n-C16:1) (periplasm) (rxn08800), EC 3.1.1.5
   H2O + 1-hexadec-9-enoyl-sn-glycerol 3-phosphate → H+ + Glycerol-3-phosphate + hexadecenoate  (cytosol)

163. glycerol-3-phosphate acyltransferase (C18:0) (rxn08551), EC 2.3.1.15
   Glycerol-3-phosphate + Octadecanoyl-ACP → ACP + 1-octadecanoyl-sn-glycerol 3-phosphate  (cytosol)

164. 1-octadecanoyl-sn-glycerol 3-phosphate O-acyltransferase (n-C18:0) (rxn08088), EC 2.3.1.51
   Octadecanoyl-ACP + 1-octadecanoyl-sn-glycerol 3-phosphate → ACP + 1,2-dioctadecanoyl-sn-glycerol 3-phosphate  (cytosol)

165. Lysophospholipase L1 (2-acylglycerophosphotidate, n-C18:0) (periplasm) (rxn08801), EC 3.1.1.5
   H2O + 1-octadecanoyl-sn-glycerol 3-phosphate → H+ + Glycerol-3-phosphate + ocdca  (cytosol)

166. palmitoyl-glycerol-3-phosphate O-acyltransferase (rxn10202), EC 2.3.1.15
   Glycerol-3-phosphate + Palmitoyl-CoA → CoA + 1-hexadecanoyl-sn-glycerol 3-phosphate  (cytosol)

167. palmitoyl-1-acylglycerol-3-phosphate O-acyltransferase (rxn10211), EC 2.3.1.51
   Palmitoyl-CoA + 1-hexadecanoyl-sn-glycerol 3-phosphate → CoA + 1,2-dihexadecanoyl-sn-glycerol 3-phosphate  (cytosol)

168. isoheptadecanoyl-glycerol-3-phosphate O-acyltransferase (rxn10205), EC 2.3.1.15
   Glycerol-3-phosphate + fa11coa → CoA + 1-isoheptadecanoyl-sn-glycerol 3-phosphate  (cytosol)

169. isoheptadecanoyl-1-acylglycerol-3-phosphate O-acyltransferase (rxn10214), EC 2.3.1.51
   fa11coa + 1-isoheptadecanoyl-sn-glycerol 3-phosphate → CoA + 1,2-diisoheptadecanoyl-sn-glycerol 3-phosphate  (cytosol)

170. anteisoheptadecanoyl-glycerol-3-phosphate O-acyltransferase (rxn10206), EC 2.3.1.15
   Glycerol-3-phosphate + fa12coa → CoA + 1-anteisoheptadecanoyl-sn-glycerol 3-phosphate  (cytosol)

171. anteisoheptadecanoyl-1-acylglycerol-3-phosphate O-acyltransferase (rxn10215), EC 2.3.1.51
   fa12coa + 1-anteisoheptadecanoyl-sn-glycerol 3-phosphate → CoA + 1,2-dianteisoheptadecanoyl-sn-glycerol 3-phosphate  (cytosol)

172. isotetradecanoyl-glycerol-3-phosphate O-acyltransferase (rxn10207), EC 2.3.1.15
   Glycerol-3-phosphate + fa1coa → CoA + 1-isotetradecanoyl-sn-glycerol 3-phosphate  (cytosol)

173. isotetradecanoyl-1-acylglycerol-3-phosphate O-acyltransferase (rxn10216), EC 2.3.1.51
   fa1coa + 1-isotetradecanoyl-sn-glycerol 3-phosphate → CoA + 1,2-diisotetradecanoyl-sn-glycerol 3-phosphate  (cytosol)

174. isopentadecanoyl-glycerol-3-phosphate O-acyltransferase (rxn10208), EC 2.3.1.15
   Glycerol-3-phosphate + fa3coa → CoA + 1-isopentadecanoyl-sn-glycerol 3-phosphate  (cytosol)

175. isopentadecanoyl-1-acylglycerol-3-phosphate O-acyltransferase (rxn10217), EC 2.3.1.51
   fa3coa + 1-isopentadecanoyl-sn-glycerol 3-phosphate → CoA + 1,2-diisopentadecanoyl-sn-glycerol 3-phosphate  (cytosol)

176. anteisopentadecanoyl-glycerol-3-phosphate O-acyltransferase (rxn10209), EC 2.3.1.15
   Glycerol-3-phosphate + fa4coa → CoA + 1-anteisopentadecanoyl-sn-glycerol 3-phosphate  (cytosol)

177. anteisopentadecanoyl-1-acylglycerol-3-phosphate O-acyltransferase (rxn10218), EC 2.3.1.51
   fa4coa + 1-anteisopentadecanoyl-sn-glycerol 3-phosphate → CoA + 1,2-dianteisopentadecanoyl-sn-glycerol 3-phosphate  (cytosol)

178. isohexadecanoyl-glycerol-3-phosphate O-acyltransferase (rxn10210), EC 2.3.1.15
   Glycerol-3-phosphate + fa6coa → CoA + 1-isohexadecanoyl-sn-glycerol 3-phosphate  (cytosol)

179. isohexadecanoyl-1-acylglycerol-3-phosphate O-acyltransferase (rxn10219), EC 2.3.1.51
   fa6coa + 1-isohexadecanoyl-sn-glycerol 3-phosphate → CoA + 1,2-diisohexadecanoyl-sn-glycerol 3-phosphate  (cytosol)

180. stearoyl-1-acylglycerol-3-phosphate O-acyltransferase (rxn10213), EC 2.3.1.51
   strcoa + 1-octadecanoyl-sn-glycerol 3-phosphate → CoA + 1,2-dioctadecanoyl-sn-glycerol 3-phosphate  (cytosol)

181. myristoyl-1-acylglycerol-3-phosphate O-acyltransferase (rxn10212), EC 2.3.1.51
   Myristoyl-CoA + 1-tetradecanoyl-sn-glycerol 3-phosphate → CoA + 1,2-ditetradecanoyl-sn-glycerol 3-phosphate  (cytosol)

182. Lysophospholipase L1 (2-acylglycerophosphotidate, n-C14:1) (periplasm) (rxn08798), EC 3.1.1.5
   H2O + 1-tetradec-7-enoyl-sn-glycerol 3-phosphate → H+ + Glycerol-3-phosphate + tetradecenoate  (cytosol)

183. 1-tetradecanoyl-sn-glycerol 3-phosphate O-acyltransferase (n-C12:0) (rxn08083), EC 2.3.1.51
   Dodecanoyl-ACP + 1-dodecanoyl-sn-glycerol 3-phosphate → ACP + 1,2-didodecanoyl-sn-glycerol 3-phosphate  (cytosol)

184. Lysophospholipase L1 (2-acylglycerophosphotidate, n-C12:0) (periplasm) (rxn08796), EC 3.1.1.5
   H2O + 1-dodecanoyl-sn-glycerol 3-phosphate → H+ + Glycerol-3-phosphate + ddca  (cytosol)

185. Glycerone phosphate phosphohydrolase (alkaline optimum) (rxn00743), EC 3.1.3.1
   H2O + Glycerone-phosphate → Phosphate + H+ + Glycerone  (cytosol)

186. Dethiobiotin:sulfur sulfurtransferase (rxn00796), EC 2.8.1.6
   2 S + Dethiobiotin → BIOT + H2S  (cytosol)

187. Biotin:apo-[acetyl-CoA:carbondioxide ligase (ADP-forming)] ligase (rxn06726), EC 6.3.4.15
   ATP + H+ + BIOT + Apo-[acetyl-CoA carboxylase] → PPi + AMP + Holo-[acetyl-CoA carboxylase]  (cytosol)

188. D-Galactose:NAD+ 1-oxidoreductase (rxn00809), EC 1.1.1.21
   NADH + Dulcose → NAD + 3 H+ + Galactose  (cytosol)

189. aldose-1-epimerase (rxn08582), EC 5.1.3.3
   beta D-Galactose ⇌ Galactose  (cytosol)

190. D-Galactose:NADP+ 1-oxidoreductase (rxn00811), EC 1.1.1.21
   NADPH + Dulcose → NADP + 3 H+ + Galactose  (cytosol)

191. sn-Glycero-3-phospho-1-inositol glycerophosphohydrolase (rxn00889), EC 3.1.4.44, 3.1.4.46
   H2O + sn-glycero-3-Phospho-1-inositol → Glycerol-3-phosphate + L-Inositol  (cytosol)

192. 5-Methyltetrahyfrofolate:(acceptor) oxidoreductase (rxn00909), EC 1.5.1.20, 1.7.99.5
   5-10-Methylenetetrahydrofolate + FADH2 ⇌ FAD + 5-Methyltetrahydrofolate  (cytosol)

193. Phenol sulfate sulfohydrolase (rxn00925), EC 3.1.6.1
   H2O + Arylsulfate → Sulfate + H+ + Phenol  (cytosol)

194. Sulfate adenyltransferase (rxn09240), EC 2.7.7.4
   H2O + ATP + GTP + Sulfate → Phosphate + PPi + GDP + APS  (cytosol)

195. S-(5-deoxy-D-ribos-5-yl)-L-homocysteine homocysteine-lyase (rxn00955), EC 4.4.1.21
   H2O + S-Ribosylhomocysteine → D-Ribose + Homocysteine  (cytosol)

196. N-D-ribosylpurine ribohydrolase (rxn01683), EC 3.2.2.1
   H2O + Nebularine ⇌ D-Ribose + Purine  (cytosol)

197. Purine nucleoside:orthophosphate ribosyltransferase (rxn01684), EC 2.4.2.1
   Phosphate + H+ + Nebularine ⇌ Purine + Ribose 1-phosphate  (cytosol)

198. Pyrimidine-nucleoside:orthophosphate alpha-D-ribosyltransferase (rxn01650), EC 2.4.2.2
   Phosphate + N-D-Ribosylpyrimidine ⇌ Pyrimidine + Ribose 1-phosphate  (cytosol)

199. citrate hydro-lyase (rxn00973), EC 4.2.1.3
   Citrate ⇌ Isocitrate  (cytosol)

200. ATP:cellobiose 6-phosphotransferase (rxn01049), EC 2.7.1.85
   ATP + CELB → ADP + cellobiose 6-phoshate  (cytosol)

201. 6-Phospho-beta-D-glucosyl-(1,4)-D-gluxose glucohydrolase (rxn00608), EC 3.2.1.86
   H2O + cellobiose 6-phoshate → D-Glucose + D-glucose-6-phosphate  (cytosol)

202. Amylomaltase (maltohexaose) (rxn08129), EC 2.4.1.25
   Maltose + Maltohexaose ⇌ D-Glucose + Maltoheptaose  (cytosol)

203. Glucokinase (rxn09502), EC 2.7.1.2
   ATP + D-Glucose → ADP + beta-D-Glucose 6-phosphate  (cytosol)

204. beta-glucosidase (methyl-alpha-D-glucoside) (rxn09978), EC 3.2.1.21
   H2O + alpha-Methyl-D-glucoside ⇌ D-Glucose + Methanol  (cytosol)

205. beta-glucosidase (rxn09979), EC 3.2.1.21
   H2O + beta-Methylglucoside ⇌ D-Glucose + Methanol  (cytosol)

206. Protein-L-glutamate-O4-methyl-ester acylhydrolase (rxn06196), EC 3.1.1.61
   H2O + Protein glutamate methyl ester ⇌ H+ + Methanol + Protein glutamate  (cytosol)

207. S-Adenosyl-L-methionine:protein-L-glutamate O-methyltransferase (rxn06195), EC 2.1.1.80
   S-Adenosyl-L-methionine + Protein glutamate → S-Adenosyl-homocysteine + Protein glutamate methyl ester  (cytosol)

208. Lactose 6-phosphate galactohydrolase (rxn01228), EC 3.2.1.23
   H2O + Lactose-6-phosphate → Phosphate + H+ + LACT  (cytosol)

209. Lactose galactohydrolase (rxn00816), EC 3.2.1.108, 3.2.1.23
   H2O + LACT → D-Glucose + Galactose  (cytosol)

210. butanoate:NAD+ delta2-oxidoreductase (rxn01237), EC 1.3.1.31
   NADH + H+ + 2-Butenoate → NAD + Butyrate  (cytosol)

211. Dihydrolipoamide:NAD+ oxidoreductase (rxn01241), EC 1.8.1.4
   NAD + Dihydrolipoamide ⇌ NADH + H+ + Lipoamide  (cytosol)

212. Isomaltose 6-alpha-D-glucanohydrolase (rxn01259), EC 3.2.1.10
   H2O + Brachiose → 2 D-Glucose  (cytosol)

213. N-Acyl-O-acetylneuraminate O-acetylesterase (rxn01321), EC 3.1.1.53
   H2O + N-Acetyl-O-acetylneuraminate → Acetate + H+ + Neu5Ac  (cytosol)

214. 3-Hydroxy-2-methylpropanoate:NAD+ oxidoreductase (rxn01480), EC 1.1.1.31, 1.1.1.35
   NADH + H+ + 3-Oxo-2-methylpropanoate → NAD + 3-Hydroxyisobutyrate  (cytosol)

215. Pyrimidine-5'-nucleotide phosphoribo(deoxyribo)hydrolase (rxn01562), EC 3.2.2.10
   H2O + Pyrimidine 5'-nucleotide → 3 H+ + ribose-5-phosphate + Pyrimidine  (cytosol)

216. Shikimate:NADP+ 5-oxidoreductase (rxn01741), EC 1.1.1.25
   NADPH + H+ + 5-Dehydroshikimate → NADP + Shikimate  (cytosol)

217. O-Succinyl-L-homoserine succinate-lyase (adding cysteine) (rxn01816), EC 2.5.1.48, 4.2.99.9
   Succinate + Cystathionine ⇌ L-Cysteine + O-Succinyl-L-homoserine  (cytosol)

218. thiazole phosphate synthesis (xylulose 5-phosphate), yeast-specific (rxn09631)
   Glycine + H+ + L-Cysteine + D-Xylulose5-phosphate + O-Acetyl-L-homoserine → 3 H2O + CO2 + NH3 + Pyruvate + Acetate + GABA + 4-Methyl-5--2-phosphoethyl-thiazole  (cytosol)

219. NG,NG-Dimethyl-L-arginine dimethylamidohydrolase (rxn01819), EC 3.5.3.18
   H2O + NG,NG-Dimethyl-L-arginine → Citrulline + (CH3)2NH  (cytosol)

220. Lactaldehyde:NAD+ 1-oxidoreductase (rxn01835), EC 1.1.1.21
   NADH + H+ + 2-Oxopropanal → NAD + Lactaldehyde  (cytosol)

221. Propane-1,2-diol:NAD+ 1-oxidoreductase (rxn01879), EC 1.1.1.21
   NADPH + H+ + Lactaldehyde → NADP + 1,2-Propanediol  (cytosol)

222. 2-Acyl-sn-glycero-3-phosphocholine acylhydrolase (rxn01982), EC 3.1.1.5
   H2O + 3-Lysolecithin → Carboxylic acid + H+ + Glycerophosphocholine  (cytosol)

223. (R)-10-Hydroxystearate 10-hydro-lyase (rxn02023), EC 4.2.1.53
   H2O + Oleate → (R)-10-Hydroxystearate  (cytosol)

224. D-O-Phosphoserine phosphohydrolase (rxn02046), EC 3.1.3.3
   H2O + D-O-Phosphoserine → Phosphate + H+ + D-Serine  (cytosol)

225. 2-Propyn-1-al:NAD+ oxidoreductase (rxn02106), EC 1.2.1.3
   H2O + NAD + 2-Propyn-1-al → NADH + 2 H+ + Propynoate  (cytosol)

226. dTDPglucose 4-epimerase (rxn02138), EC 5.1.3.2
   dTDPglucose ⇌ dTDP-galactose  (cytosol)

227. 2-Acetolactate methylmutase (rxn02187), EC 5.4.99.3, 1.1.1.86
   2-Oxo-3-hydroxyisovalerate → ALCTT  (cytosol)

228. 3'-Ribonucleotide phosphohydrolase (rxn02195), EC 3.1.3.6
   H2O + 3'-Ribonucleotide → Phosphate + H+ + Ribonucleoside  (cytosol)

229. Nucleoside-2',3'-cyclic-phosphate 3'-nucleotidohydrolase (rxn02454), EC 3.1.4.16
   H2O + 2',3'-Cyclic nucleotide → Nucleoside 3'-phosphate  (cytosol)

230. Galactosylglycerol galactohydrolase (rxn02581), EC 3.2.1.23
   H2O + Galactosylglycerol → Glycerol + Galactose  (cytosol)

231. Glycerol hydro-lyase (rxn00769), EC 4.2.1.30
   Glycerol → H2O + Lactaldehyde  (cytosol)

232. (S,S)-Butane-2,3-diol:NAD+ oxidoreductase (rxn02632), EC 1.1.1.76
   NAD + (S,S)-2,3-Butanediol ⇌ NADH + H+ + (S)-Acetoin  (cytosol)

233. Digalactosylceramide galactohydrolase (rxn02822), EC 3.2.1.22
   H2O + Digalactosylceramide → Galactose + Cerebroside  (cytosol)

234. N-Acetylmuramoyl-Ala amidohydrolase (rxn02875), EC 3.5.1.28
   H2O + N-Acetylmuramoyl-Ala ⇌ L-Alanine + N-Acetyl-D-muramoate  (cytosol)

235. N-Acetylmuramoyl-Ala amidohydrolase (rxn14346), EC 3.5.1.28
   H2O + N-Acetylmuramoyl-Ala ⇌ L-Alanine + N-Acetylmuramate  (cytosol)

236. Trihexosylceramide N-acetylhexosaminohydrolase (rxn02922), EC 3.2.1.52
   H2O + Globoside → N-Acetyl-D-chondrosamine + Trihexosylceramide  (cytosol)

237. 3-Phospho-D-erythronate hydro-lyase (rxn02936), EC 4.2.1.11
   3-Phospho-D-erythronate ⇌ H2O + Phosphoenol-4-deoxy-3-tetrulosonate  (cytosol)

238. (S)-4-Amino-5-oxopentanoate:NADP+ 5-oxidoreductase (rxn02990), EC 1.2.1.41
   NADP + Phosphate + L-Glutamate1-semialdehyde ⇌ NADPH + L-Glutamyl 1-phosphate  (cytosol)

239. Glycoprotein-N-acetyl-D-glucosaminyl-phospho-D-mannose (rxn03036), EC 3.1.4.45
   H2O + Glycoprotein N-acetyl-D-glucosaminyl-phospho-D-mannose → N-Acetyl-D-glucosamine + Glycoprotein phospho-D-mannose  (cytosol)

240. beta-D-Galactopyranosyl-(13)-N-acetyl-D-hexosamine:phosphate (rxn03634), EC 2.4.1.211
   Phosphate + H+ + Lacto-N-biose ⇌ N-Acetyl-D-glucosamine + D-Galactose 1-phosphate  (cytosol)

241. D-galactose 1-phosphatase (rxn08571), EC 3.1.3.10
   H2O + D-Galactose 1-phosphate → Phosphate + H+ + Galactose  (cytosol)

242. Glycodeoxycholate amidohydrolase (rxn03094), EC 3.5.1.24
   H2O + Glycodeoxycholate ⇌ Glycine + Deoxycholate  (cytosol)

243. Taurodeoxycholate amidohydrolase (rxn03095), EC 3.5.1.24
   H2O + Taurodeoxycholate ⇌ Taurine + Deoxycholate  (cytosol)

244. 1-(1-Alkenyl)-sn-glycero-3-phosphocholine acylhydrolase (rxn03102), EC 3.1.1.5
   H2O + 1-Alkenylglycerophosphocholine → H+ + Glycerophosphocholine + Alkenate  (cytosol)

245. UDPgalactose:beta-D-galactosyl-1,4-N-acetyl-D-glucosamine (rxn03123), EC 2.4.1.87
   UDP-galactose + N-Acetyllactosamine ⇌ UDP + alpha-D-Galactosyl-1,3-beta-D-galactosyl-1,4-N-acetyl-D-glucosamine  (cytosol)

246. UDPgalactose:beta-D-galactosyl-beta-1,4-N-acetyl-D-glucosaminyl- (rxn03158), EC 2.4.1.87
   UDP-galactose + beta-D-Galactosyl-beta-1,4-N-acetyl-D-glucosaminylglycopeptide ⇌ UDP + alpha-D-Galactosyl-1,3-D-galactosylbeta-1,4-N-acetyglucosaminyl- glycopeptide  (cytosol)

247. ATP:L-methione S-adenosyltransferase (rxn03264), EC 2.5.1.6
   H2O + ATP + Selenomethionine ⇌ Phosphate + PPi + Se-Adenosylselenomethionine  (cytosol)

248. dTDP-6-deoxy-L-mannose:NADP+ 4-oxidoreductase (rxn03269), EC 1.1.1.133
   NADPH + H+ + GDP-4-oxo-L-rhamnose → NADP + GDP-L-rhamnose  (cytosol)

249. rxn03282, EC 1.1.1.1
   NAD + 5beta-Cholestane-3alpha,7alpha,26-triol ⇌ NADH + H+ + 3alpha,7alpha-Dihydroxy-5beta-cholestan-26-al  (cytosol)

250. 3alpha,7alpha-Dihydroxy-5beta-cholestan-26-al:NAD+ oxidoreductase (rxn03106), EC 1.2.1.3
   H2O + NAD + 3alpha,7alpha-Dihydroxy-5beta-cholestan-26-al → NADH + 2 H+ + 3alpha,7alpha-Dihydroxy-5beta-cholestanate  (cytosol)

251. ATP:adenylylsulfate 3'-phosphotransferase (rxn03372), EC 2.7.1.25
   ATP + Adenylylselenate ⇌ ADP + H+ + 3'-Phosphoadenylylselenate  (cytosol)

252. Se-Adenosylselenohomocysteine hydrolase (rxn03378), EC 3.3.1.1
   H2O + Se-Adenosylselenohomocysteine ⇌ Adenosine + Selenohomocysteine  (cytosol)

253. Bilirubin beta-diglucuronide glucuronosohydrolase (rxn03387), EC 3.2.1.31
   2 H2O + 4 H+ + Bilirubin-bisglucuronoside → 2 Glucuronate + D-Urobilinogen  (cytosol)

254. Bilirubin beta-diglucuronide glucuronosohydrolase (rxn11641), EC 1.-.-.-, 3.2.1.31
   2 H2O + 6 H+ + Bilirubin-bisglucuronoside + Donor ⇌ 2 Glucuronate + D-Urobilinogen + Oxidized donor  (cytosol)

255. Undecaprenyl-diphospho-N-acetylmuramoyl-(N-acetylglucosamine)- (rxn03409), EC 6.3.1.2
   ATP + NH3 + Undecaprenyl-diphospho-N-acetylmuramoyl--N-acetylglucosamine-L-ala-D-glu-meso-2-6-diaminopimeloyl-D-ala-D-ala → ADP + Phosphate + H+ + Undecaprenyl-diphospho-N-acetylmuramoyl-(N-acetylglucosamine)-L-alanyl-D-glutaminyl-meso-2,6-diaminopimeloyl-D-alanyl-D-alanine  (cytosol)

256. Gal-beta1->3GalNAc-beta1->4Gal-beta1->4Glc-beta1->1'Cer (rxn03462), EC 3.2.1.23
   H2O + GA1 → Galactose + GA2  (cytosol)

257. beta-D-Galactosyl-1,4-beta-D-glucosylceramide (rxn02495), EC 3.2.1.52
   H2O + GA2 → N-Acetyl-D-chondrosamine + LacCer  (cytosol)

258. Acylneuraminyl hydrolase (rxn03465), EC 3.2.1.18
   H2O + GQ1 → Neu5Ac + GT1b  (cytosol)

259. rxn03467, EC 3.2.1.18
   H2O + GT1b → Neu5Ac + GD1b  (cytosol)

260. Mercaptoethanol:cyanide sulfurtransferase (rxn03524), EC 2.8.1.2
   HCN + Thioglycol ⇌ H+ + Ethanol + Thiocyanate  (cytosol)

261. rxn03548, EC 1.1.1.1
   trans-3-Chloro-2-propene-1-ol → 2 H+ + 3-Chloroallyl aldehyde  (cytosol)

262. ADPglucose:sn-glycerol-3-phosphate 2-beta-D-glucosyltransferase (rxn03553), EC 1.2.1.3
   H2O + 3-Chloroallyl aldehyde → 3 H+ + cis-3-Chloroacrylic acid  (cytosol)

263. rxn03549, EC 1.1.1.1
   cis-3-Chloro-2-propene-1-ol → 2 H+ + 3-Chloroallyl aldehyde  (cytosol)

264. 2-Hydroxy-5-methyl-cis,cis-muconic semialdehyde formylhydrolase (rxn03608), EC 3.7.1.9
   H2O + 2-Hydroxy-5-methyl-cis,cis-muconic semialdehyde → Formate + H+ + 2-Oxohex-trans-4-enoate  (cytosol)

265. Formyl-L-methionyl peptide amidohydrolase (rxn06947), EC 3.5.1.88
   H2O + Formyl-L-methionyl peptide ⇌ Formate + H+ + Methionyl peptide  (cytosol)

266. trans-hexaprenyltranstransferase (rxn03891), EC 2.5.1.30
   Isopentenyldiphosphate + all-trans-Hexaprenyl diphosphate → PPi + all-trans-Heptaprenyl diphosphate  (cytosol)

267. ATP:5-dehydro-2-deoxy-D-gluconate 6-phosphotransferase (rxn03932), EC 2.7.1.92
   ATP + DKH ⇌ ADP + DKHP  (cytosol)

268. nitric oxide, NAD(P)H2:oxygen oxidoreductase (rxn03990), EC 1.14.12.17
   NADH + 2 O2 + 2 NO → NAD + H+ + 2 Nitrate  (cytosol)

269. Nitrite:(acceptor) oxidoreductase (rxn14173), EC 1.7.99.4
   2 H+ + 2 Cytochrome c2+ + Nitrate → H2O + Nitrite + 2 Cytochrome c3+  (cytosol)

270. nitric oxide, NADPH2:oxygen oxidoreductase (rxn03991), EC 1.14.12.17
   NADPH + 2 O2 + 2 NO → NADP + H+ + 2 Nitrate  (cytosol)

271. CoA:NADP+ oxidoreductase (rxn04960), EC 1.8.1.14
   NADPH + H+ + CoA-disulfide → NADP + 2 CoA  (cytosol)

272. di-trans,poly-cis-decaprenyl-diphosphate:isopentenyl-diphosphate (rxn05030), EC 2.5.1.31
   Isopentenyldiphosphate + all trans Decaprenyl diphosphate → PPi + Bactoprenyl diphosphate  (cytosol)

273. murein polymerizing transglycosylase 2 (three linked units) (rxn08958)
   Undecaprenyl-diphospho-N-acetylmuramoyl--N-acetylglucosamine-L-ala-D-glu-meso-2-6-diaminopimeloyl-D-ala-D-ala + two linked disacharide pentapeptide murein units (uncrosslinked, middle of chain) ⇌ Bactoprenyl diphosphate + three linked disacharide pentapeptide murein units (uncrosslinked, middle of chain)  (cytosol)

274. murein crosslinking transpeptidase 1A:(A2pm->D-ala) (periplasm) (rxn08889)
   three linked disacharide pentapeptide murein units (uncrosslinked, middle of chain) ⇌ 2 D-Alanine + three disacharide linked murein units (pentapeptide crosslinked tetrapeptide (A2pm->D-ala) tetrapeptide corsslinked tetrapeptide (A2pm->D-ala)) (middle of chain)  (cytosol)

275. murein D,D-carboxypeptidase (murein5px4p) (periplasm) (rxn08890), EC 3.4.16.4
   H2O + two disacharide linked murein units, pentapeptide crosslinked tetrapeptide (A2pm->D-ala) (middle of chain) ⇌ D-Alanine + two disacharide linked murein units, tetrapeptide corsslinked tetrapeptide (A2pm->D-ala) (middle of chain)  (cytosol)

276. murein D,D-carboxypeptidase (murein5px4px4p) (periplasm) (rxn08891), EC 3.4.16.4
   H2O + three disacharide linked murein units (pentapeptide crosslinked tetrapeptide (A2pm->D-ala) tetrapeptide corsslinked tetrapeptide (A2pm->D-ala)) (middle of chain) ⇌ D-Alanine + three disacharide linked murein units (tetrapeptide crosslinked tetrapeptide (A2pm->D-ala) & tetrapeptide corsslinked tetrapeptide (A2pm->D-ala)) (middle of chain)  (cytosol)

277. murein D,D-carboxypeptidase (murein5p5p) (periplasm) (rxn08892), EC 3.4.16.4
   H2O + two linked disacharide pentapeptide murein units (uncrosslinked, middle of chain) ⇌ D-Alanine + two linked disacharide pentapeptide and tetrapeptide murein units (uncrosslinked, middle of chain)  (cytosol)

278. murein D,D-carboxypeptidase (murein5p4p) (periplasm) (rxn08893), EC 3.4.16.4
   H2O + two linked disacharide pentapeptide and tetrapeptide murein units (uncrosslinked, middle of chain) ⇌ D-Alanine + two linked disacharide tetrapeptide murein units (uncrosslinked, middle of chain)  (cytosol)

279. murein D,D-carboxypeptidase (murein5p3p) (periplasm) (rxn08894), EC 3.4.16.4
   H2O + two linked disacharide pentapeptide and tripeptide murein units (uncrosslinked, middle of chain) ⇌ D-Alanine + two linked disacharide tetrapeptide and tripeptide murein units (uncrosslinked, middle of chain)  (cytosol)

280. murein L,D-carboxypeptidase (murein4p4p) (periplasm) (rxn08927), EC 3.4.17.13
   H2O + two linked disacharide tetrapeptide murein units (uncrosslinked, middle of chain) ⇌ D-Alanine + two linked disacharide tetrapeptide and tripeptide murein units (uncrosslinked, middle of chain)  (cytosol)

281. murein L,D-carboxypeptidase (murein4p3p) (periplasm) (rxn08929), EC 3.4.17.13
   H2O + two linked disacharide tetrapeptide and tripeptide murein units (uncrosslinked, middle of chain) ⇌ D-Alanine + two linked disacharide tripeptide murein units (uncrosslinked, middle of chain)  (cytosol)

282. murein D,D-endopeptidase (murein5px4p) (periplasm) (rxn08897)
   H2O + two disacharide linked murein units, pentapeptide crosslinked tetrapeptide (A2pm->D-ala) (middle of chain) ⇌ two linked disacharide pentapeptide and tetrapeptide murein units (uncrosslinked, middle of chain)  (cytosol)

283. 5'-ribonucleotide phosphohydrolase (rxn05050), EC 3.1.3.5
   H2O + 5'-Ribonucleotide → Phosphate + H+ + Ribonucleoside  (cytosol)

284. Chloride:hydrogen-peroxide oxidoreductase (rxn05762), EC 1.11.1.10
   H2O2 + 2 Cl- + 2 RH ⇌ 2 H2O + 2 RCl  (cytosol)

285. Dinucleotide nucleotidohydrolase (rxn05763), EC 3.6.1.9
   H2O + Dinucleotide → 2 Mononucleotide  (cytosol)

286. Acyl phosphate phosphohydrolase (rxn05854), EC 3.6.1.7
   H2O + Acyl phosphate → Phosphate + Carboxylic acid + 2 H+  (cytosol)

287. Secondary_alcohol:NAD+ oxidoreductase (rxn05872), EC 1.1.1.1
   NADH + H+ + Ketone → NAD + Secondary alcohol  (cytosol)

288. Orthophosphoric-monoester phosphohydrolase (alkaline optimum) (rxn05874), EC 3.1.3.1, 3.1.3.2
   H2O + Phosphate monoester → Phosphate + Alcohol + H+  (cytosol)

289. Carboxylic-ester hydrolase (rxn05878), EC 3.1.1.1
   H2O + Carboxylic ester → Carboxylic acid + Alcohol + H+  (cytosol)

290. Dethiobiotin:sulfur sulfurtransferase (rxn05927), EC 2.8.1.6
   2 S-Adenosyl-L-methionine + S + Dethiobiotin → 2 L-Methionine + BIOT + 2 5'-Deoxyadenosine  (cytosol)

291. Formate acetyltransferase-glycine (rxn06768), EC 1.97.1.4
   S-Adenosyl-L-methionine + Dihydroflavodoxin + [Formate C-acetyltransferase]-glycine ⇌ L-Methionine + 5'-Deoxyadenosine + Flavodoxin semiquinone + [Formate C-acetyltransferase]-glycin-2-yl radical  (cytosol)

292. L-methionine:thioredoxin-disulfide S-oxidoreductase (rxn07437), EC 1.8.4.11, 1.8.4.13
   H2O + L-Methionine + trdox ⇌ trdrd + L-Methionine (S)-S-oxide  (cytosol)

293. cysteine synthase (Thiosulfate) (rxn05733), EC 4.2.99.8, 2.5.1.47, 2.5.1.49
   H2S2O3 + O-Acetyl-L-serine + trdrd → Acetate + Sulfite + L-Cysteine + trdox  (cytosol)

294. peptide-L-methionine:thioredoxin-disulfide S-oxidoreductase (rxn06595), EC 1.8.4.11
   H2O + trdox + Peptide-L-methionine ⇌ trdrd + Peptide-L-methionine (S)-S-oxide  (cytosol)

295. 2'-Deoxyribonucleoside diphosphate:oxidized-thioredoxin (rxn06641), EC 1.17.4.1
   trdrd + Ribonucleoside diphosphate → H2O + 2'-Deoxyribonucleoside diphosphate + trdox  (cytosol)

296. peptide-methionine:thioredoxin-disulfide S-oxidoreductase (rxn07438), EC 1.8.4.12
   H2O + trdox + Peptide-L-methionine ⇌ trdrd + Peptide-L-methionine (R)-S-oxide  (cytosol)

297. 2'-Deoxyribonucleoside triphosphate:oxydized-thioredoxin (rxn06648), EC 1.17.4.2
   Ribonucleoside triphosphate + trdrd → H2O + 2'-Deoxyribonucleoside triphosphate + trdox  (cytosol)

298. L-Histidinal:NAD+ oxidoreductase (rxn05934), EC 1.1.1.23
   2 NADH + H+ + L-Histidine → H2O + 2 NAD + L-Histidinal  (cytosol)

299. 2-Lysophosphatidylcholine acylhydrolase (rxn05962), EC 3.1.1.5
   2 H2O + Lecithin → 2 Carboxylic acid + 2 H+ + Glycerophosphocholine  (cytosol)

300. (S)-2-Hydroxy-acid:oxygen 2-oxidoreductase (rxn05979), EC 1.1.3.15
   O2 + (S)-2-Hydroxyacid → H2O2 + 2-Oxo acid  (cytosol)

301. rxn05778, EC 1.4.1.1, 1.4.1.2, 1.4.1.3, 1.4.1.4, 1.4.1.5, 1.4.1.7, 1.4.1.8, 1.4.1.9, 1.4.1.10, 1.4.1.12, 1.4.1.15, 1.4.1.19, 1.4.1.20
   NADH + NH3 + 2-Oxo acid → H2O + NAD + alpha-Amino acid  (cytosol)

302. rxn05779, EC 1.4.1.1, 1.4.1.2, 1.4.1.3, 1.4.1.4, 1.4.1.5, 1.4.1.7, 1.4.1.8, 1.4.1.9, 1.4.1.10, 1.4.1.12, 1.4.1.15, 1.4.1.19, 1.4.1.20
   NADPH + NH3 + 2-Oxo acid → H2O + NADP + alpha-Amino acid  (cytosol)

303. triacylglycerol acylhydrolase (rxn05990), EC 3.1.1.3, 3.1.1.34, 3.1.1.79
   H2O + Triglyceride → Carboxylic acid + H+ + 1,2-Diacyl-sn-glycerol  (cytosol)

304. 1,2-Diacyl-sn-glycerol acylhydrolase (rxn06218), EC 3.1.1.3
   H2O + 1,2-Diacyl-sn-glycerol → Carboxylic acid + H+ + 2-Glyceride  (cytosol)

305. acyl-[acyl-carrier-protein]:NAD+ oxidoreductase (rxn05994), EC 1.3.1.9
   NADH + H+ + trans-2,3-Dehydroacyl-[acyl-carrier protein] → NAD + Acyl-[acyl-carrier protein]  (cytosol)

306. RCH2NH2:oxygen oxidoreductase(deaminating)(flavin-containing) (rxn06056), EC 1.4.3.4, 1.4.3.6, 1.4.3.21
   H2O + O2 + H+ + RCH2NH2 → NH3 + H2O2 + RCHO  (cytosol)

307. Aldehyde:NAD+ oxidoreductase (rxn05853), EC 1.2.1.3
   H2O + NAD + RCHO → NADH + Carboxylic acid + 2 H+  (cytosol)

308. primary_alcohol:NADP+ oxidoreductase (rxn05873), EC 1.1.1.2, 1.1.1.71
   NADPH + H+ + RCHO → NADP + 1-Alcohol  (cytosol)

309. 1-Haloalkane halidohydrolase (rxn06155), EC 3.8.1.5
   H2O + 1-Haloalkane ⇌ H+ + 1-Alcohol + Halide  (cytosol)

310. (S)-2-haloacid halidohydrolase (rxn06500), EC 3.8.1.2, 3.8.1.10
   H2O + (S)-2-Haloacid ⇌ 2 H+ + Halide + (R)-2-Hydroxyacid  (cytosol)

311. NADH:ubiquinone oxidoreductase (rxn06108), EC 1.6.5.3
   NADH + H+ + Q → NAD + QH2  (cytosol)

312. Protein glutamine amidohydrolase (rxn06194), EC 3.5.1.44
   H2O + Protein glutamine → NH3 + Protein glutamate  (cytosol)

313. UDPgalactose:beta-D-galactosyl-1,4-N-acetyl-D-glucosaminide (rxn06244), EC 2.4.1.87
   UDP-galactose + beta-D-Galactosyl-1,4-N-acetyl-D-glucosaminyl-R ⇌ UDP + alpha-D-Galactosyl-1,3-beta-D-galactosyl-1,4-N-acetyl-D- glucosaminyl-R  (cytosol)

314. rxn06285, EC 2.1.1.72
   S-Adenosyl-L-methionine + DNA adenine → S-Adenosyl-homocysteine + H+ + DNA 6-methylaminopurine  (cytosol)

315. tRNA-uridine uracilmutase (rxn06298), EC 5.4.99.12
   tRNA uridine → tRNA pseudouridine  (cytosol)

316. alpha-L-fucoside fucohydrolase (rxn06328), EC 3.2.1.51
   H2O + alpha-L-Fucoside → Alcohol + L-Fucose  (cytosol)

317. (3R)-3-Hydroxyacyl-CoA hydro-lyase (rxn06347), EC 4.2.1.17
   (R)-3-Hydroxyacyl-CoA ⇌ H2O + cis-2,3-Dehydroacyl-CoA  (cytosol)

318. S-Adenosyl-L-methionine:unsaturated-phospholipid methyltransferase (rxn06373), EC 2.1.1.79
   S-Adenosyl-L-methionine + Phospholipid olefinic fatty acid → S-Adenosyl-homocysteine + H+ + Phospholipid cyclopropane fatty acid  (cytosol)

319. rxn06394, EC 3.2.1.18
   H2O + GM3 → Neu5Ac + LacCer  (cytosol)

320. Diphthine:ammonia ligase (ADP-forming) (rxn06425), EC 6.3.2.22
   ATP + NH3 + Diphthine → ADP + Phosphate + H+ + Diphthamide  (cytosol)

321. tRNA-guanine:queuine tRNA-ribosyltransferase (rxn06485), EC 2.4.2.29
   Base Q + tRNA guanine → H+ + Guanine + tRNA queuine  (cytosol)

322. NADH:protein-disulfide oxidoreductase (rxn06525), EC 1.8.1.8
   NAD + Protein dithiol → NADH + H+ + Protein disulfide  (cytosol)

323. NADPH:protein-disulfide oxidoreductase (rxn06526), EC 1.8.1.8
   NADP + Protein dithiol ⇌ NADPH + H+ + Protein disulfide  (cytosol)

324. UDPglucose:poly(glycerol-phosphate) alpha-D-glucosyltransferase (rxn06565), EC 2.4.1.52
   UDP-glucose + (Glycerophosphate)n ⇌ UDP + alpha-D-Glucosylpoly(glycerol phosphate)  (cytosol)

325. S-(2-Hydroxyacyl)glutathione hydrolase (rxn06584), EC 3.1.2.6
   H2O + S-(2-Hydroxyacyl)glutathione → GSH + 2-Hydroxy carboxylate  (cytosol)